One subsystem of AGORA2 Escherichia coli EC4437, a genome-scale metabolic model of Escherichia coli EC4437, version 2.01: 4 reactions and 6 genes.

1. Adenine Phosphoribosyltransferase, EC 2.4.2.7, 2.4.2.8
   Adenine + 5-Phospho-alpha-D-ribose 1-diphosphate -> AMP + Diphosphate  (cytosol)
   Genes: WP_001301904.1 or ECEC4437_RS21870

2. Guanine Phosphoribosyltransferase, EC 2.4.2.22, 2.4.2.7, 2.4.2.8
   Guanine + 5-Phospho-alpha-D-ribose 1-diphosphate -> GMP + Diphosphate  (cytosol)
   Genes: ECEC4437_RS23735 or ECEC4437_RS23045

3. Hypoxanthine Phosphoribosyltransferase (Hypoxanthine), EC 2.4.2.8
   Hypoxanthine + 5-Phospho-alpha-D-ribose 1-diphosphate -> IMP + Diphosphate  (cytosol)
   Genes: ECEC4437_RS23735

4. uracil phosphoribosyltransferase, EC 2.4.2.9
   5-Phospho-alpha-D-ribose 1-diphosphate + uracil -> Diphosphate + UMP  (cytosol)
   Genes: (WP_001295473.1 or ECEC4437_RS09200) and unknown gene

Subsystem: Nucleotide salvage pathway